AGORA 1.03 Brevibacillus agri BAB-2500: Pyrimidine catabolism
Organism: Brevibacillus agri BAB-2500
20 reactions and 21 genes.

reaction | equation | compartment | EC | gene rule | PMID
DCTPAH: dCTP aminohydrolase (dUMP-forming) | dCTP + 2 H2O => dUMP + Ammonium + Diphosphate | cytosol | - | g.25856.CDS.3486 | -
NTD1: 5-Nucleotidase (dUMP) | dUMP + H2O => Deoxyuridine + phosphate | cytosol | 3.1.3.5, 3.1.3.89 | ((g.25856.CDS.730)) or ((g.25856.CDS.3894 or g.25856.CDS.1341)) | -
DHPM1: Dihydropyrimidinase (5, 6-Dihydrouracil) | 5,6-dihydrouracil + H2O => N-carbamoyl-beta-alaninate + H+ | cytosol | 3.5.2.2 | ((g.25856.CDS.2088)) or ((g.25856.CDS.3350 or g.25856.CDS.3298 or g.25856.CDS.3338 or g.25856.CDS.539 or g.25856.CDS.3397 or g.25856.CDS.304)) | -
UPPN: B-Ureidopropionase | N-carbamoyl-beta-alaninate + H2O + 2 H+ => beta-alanine + CO2 + Ammonium | cytosol | 3.5.1.6 | g.25856.CDS.3263 | -
DURAD: Dihydrouracil Dehydrogenase (NADP) | 5,6-dihydrouracil + NADP+ <=> H+ + NADPH + uracil | cytosol | 1.3.1.2 | g.25856.CDS.2622 | -
PYNP2r: Pyrimidine-Nucleoside Phosphorylase (Uracil) | phosphate + Uridine <=> alpha-D-Ribose 1-phosphate + uracil | cytosol | 2.4.2.2, 2.4.2.3 | ((g.25856.CDS.205)) or ((g.25856.CDS.907)) | -
PYNP1r: pyrimidine nucleoside phosphorylase cytosine | cytosine + alpha-D-Ribose 1-phosphate <=> Cytidine + phosphate | cytosol | - | g.25856.CDS.205 | -
CYTD: Cytidine Deaminase | Cytidine + H2O + H+ => Ammonium + Uridine | cytosol | 3.5.4.5 | ((g.25856.CDS.3486)) or ((g.25856.CDS.651)) | -
DUTPDP: DUTP Diphosphatase | dUTP + H2O => dUMP + H+ + Diphosphate | cytosol | 3.6.1.-, 3.6.1.23, 3.6.1.9 | ((g.25856.CDS.3247)) or ((g.25856.CDS.3699 or g.25856.CDS.1096)) | -
NTD3: 5-Nucleotidase (dCMP) | dCMP + H2O => Deoxycytidine + phosphate | cytosol | 3.1.3.5, 3.1.3.89 | g.25856.CDS.730 | -
DCYTD: Deoxycytidine Deaminase | Deoxycytidine + H2O + H+ => Deoxyuridine + Ammonium | cytosol | 3.5.4.5 | ((g.25856.CDS.3486)) or ((g.25856.CDS.651)) | -
NTD4: 5-Nucleotidase (CMP) | CMP + H2O => Cytidine + phosphate | cytosol | 3.1.3.5, 3.1.3.91 | g.25856.CDS.730 | -
NTD5: 5-Nucleotidase (dTMP) | dTMP + H2O => phosphate + Thymidine | cytosol | 3.1.3.35, 3.1.3.5, 3.1.3.89 | g.25856.CDS.730 | -
UP4GH: P1,P4-Bis(5-nucleosyl)-tetraphosphate nucleotidohydrolase | H2O + P1,P4-Bis(5-uridyl) tetraphosphate; UppppU <=> 2 H+ + UMP + UTP | cytosol | - | g.25856.CDS.5260 | -
NTD2: 5-Nucleotidase (UMP) | H2O + UMP => phosphate + Uridine | cytosol | 3.1.3.5 | g.25856.CDS.730 | -
r0236: 5, 6-Dihydrouracil:NAD+ Oxidoreductase | 5,6-dihydrouracil + NAD+ => H+ + NADH + uracil | cytosol | - | g.25856.CDS.2699 | -
BUP2: Beta-Ureidopropionase (D-3-Amino-Isobutanoate Forming) | 3-Ureidoisobutyrate + H2O + 2 H+ => D-3-Amino-isobutanoate + CO2 + Ammonium | cytosol | - | g.25856.CDS.3263 | -
DHPM2: Dihydropyrimidinase (Dihydrothymine) | 5,6-dihydrothymine + H2O => 3-Ureidoisobutyrate + H+ | cytosol | 3.5.2.2 | ((g.25856.CDS.2088)) or ((g.25856.CDS.3350 or g.25856.CDS.3298 or g.25856.CDS.3338 or g.25856.CDS.539 or g.25856.CDS.3397 or g.25856.CDS.304)) | -
DURAD2: Dihydrothymin Dehydrogenase (NADP) | 5,6-dihydrothymine + NADP+ <=> H+ + NADPH + Thymine | cytosol | 1.3.1.2 | g.25856.CDS.2622 | -
r0330: 5, 6-Dihydrothymine:NAD+ Oxidoreductase | H+ + NADH + Thymine => 5,6-dihydrothymine + NAD+ | cytosol | 1.3.1.1 | g.25856.CDS.2699 | -

Genes: g.25856.CDS.3263, g.25856.CDS.3486, g.25856.CDS.651, g.25856.CDS.2088, g.25856.CDS.3350, g.25856.CDS.3298, g.25856.CDS.3338, g.25856.CDS.539, g.25856.CDS.3397, g.25856.CDS.304, g.25856.CDS.2622, g.25856.CDS.3247, g.25856.CDS.3699, g.25856.CDS.1096, g.25856.CDS.730, g.25856.CDS.3894, g.25856.CDS.1341, g.25856.CDS.205, g.25856.CDS.907, g.25856.CDS.5260, g.25856.CDS.2699